oxidativeethanoldegradationIII in an organism or community that the file does not name
Subsystem of PlantCoreMetabolism v1.3.0 (Toepfer-Lab/cobramod), a genome-scale metabolic model of an organism or community that the file does not name. It holds 5 reactions.

1. RXN66-3:NIL (RXN66_3_m), EC 1.2.1.3
   NAD + Acetaldehyde + H2O → 2 H+ + Acetate + NADH  (mitochondrion)

2. ACETATE--COA-LIGASE-RXN:acetate--CoA ligase (ACETATE_COA_LIGASE_RXN_p), EC 6.2.1.1
   CO-A + 0.9 ATP + 0.1 aATP + Acetate → 0.45 bPPI + AMP + ACETYL-COA + 0.55 PPi + 0.55 H+  (plastid)

3. ACETATE--COA-LIGASE-RXN:acetate--CoA ligase (ACETATE_COA_LIGASE_RXN_x), EC 6.2.1.1
   0.65 ATP + Acetate + CO-A + 0.35 aATP → AMP + ACETYL-COA + 0.35 aPPI + 0.65 PPi  (peroxisome)

4. RXN66-1:NIL (RXN66_1_c), EC 1.11.1.6
   HYDROGEN-PEROXIDE + Ethanol → 2 H2O + Acetaldehyde  (cytoplasm)

5. RXN66-3:NIL (RXN66_3_c), EC 1.2.1.3
   Acetaldehyde + NAD + H2O → 2 H+ + NADH + Acetate  (cytoplasm)